Eicosanoid metabolism in Homo sapiens
Subsystem of blankName (MetNetComp/sbml2escher), a genome-scale metabolic model of Homo sapiens. It holds 60 reactions and 42 genes.

1. Arachidonate: oxygen 12-oxidoreductase, EC 1.13.11.-
   arachidonate + O2 → 12(R)-HPETE  (cytosol)
   Genes: ALOX12B

2. (13E)-(15S)-11alpha,15-dihydroxy-9-oxoprost-13-enoate:NADP+ 15-oxidoreductase
   (13E)-11alpha-hydroxy-9,15-dioxoprost-13-enoate + H+ + NADPH ⇌ NADP+ + prostaglandin E1  (cytosol)
   Genes: DHRS4 or CBR1 or CBR3

3. MAR08547
   H2O + leukotriene C4 ⇌ glycine + leukotriene F4  (cytosol)

4. MAR08552
   H2O + LTD4 ⇌ glycine + leukotriene E4  (cytosol)

5. MAR08549
   H2O + leukotriene F4 ⇌ glutamate + leukotriene E4  (cytosol)

6. (7E,9E,11Z,14Z)-(5S,6S)-5,6-Epoxyicosa-7,9,11,14-tetraenoate:glutathione leukotriene-transferase (epoxide-ring-opening), EC 4.4.1.20
   GSH + leukotriene A4 → leukotriene C4  (endoplasmic reticulum)
   Genes: LTC4S

7. leukotriene-C4 hydrolase, EC 2.3.2.2
   H2O + leukotriene C4 ⇌ glutamate + LTD4  (endoplasmic reticulum)
   Genes: GGT5 or GGT1 or GGTLC2 or GGT7 or GGTLC1 or GGT6

8. MAR08554, EC 1.14.14.1
   arachidonate + H+ + NADPH + O2 → 12-hydroxy-arachidonate + H2O + NADP+  (endoplasmic reticulum)
   Genes: CYP2F1

9. MAR08555, EC 1.14.14.1
   arachidonate + H+ + NADPH + O2 → 18-hydroxy-arachidonate + H2O + NADP+  (endoplasmic reticulum)
   Genes: CYP4F8

10. MAR08556, EC 1.14.14.1
   arachidonate + H+ + NADPH + O2 → 10-HETE + H2O + NADP+  (endoplasmic reticulum)
   Genes: CYP4F12

11. MAR08557, EC 1.14.99.1
   arachidonate + H+ + NADPH + 2 O2 → H2O + NADP+ + prostaglandin H2  (cytosol)
   Genes: PTGS2 or PTGS1

12. MAR08558, EC 1.14.99.1
   arachidonate + H+ + NADPH + 2 O2 → H2O + NADP+ + prostaglandin H2  (endoplasmic reticulum)
   Genes: PTGS2 or PTGS1

13. (5Z,13E)-(15S)-9alpha,11alpha-epidioxy-15-hydroxyprosta-5,13- dienoate D-isomerase, EC 5.3.99.2
   prostaglandin D2 ⇌ prostaglandin H2  (endoplasmic reticulum)
   Genes: PTGDS or HPGDS

14. (5Z,13E)-(15S)-9alpha,11alpha-epidioxy-15-hydroxyprosta-5,13- dienoate E-isomerase, EC 5.3.99.3
   prostaglandin E2 ⇌ prostaglandin H2  (endoplasmic reticulum)
   Genes: PTGES3 or PTGES2 or PTGES

15. MAR08561
   20-OH-LTB4 + O2 → 20-COOH-LTB4 + H+ + H2O  (endoplasmic reticulum)

16. Cytochrome P450 Leukotriene B4
   20-OH-LTB4 + NADPH + 1.5 O2 → 20-COOH-LTB4 + 2 H2O + NADP+  (endoplasmic reticulum)
   Evidence: PMID 11160764, 2172735, 3001504

17. Phosphatidate Phosphatase, EC 3.1.3.4
   H2O + 1-lyso-2-arachidonoyl-phosphatidate ⇌ Pi + 2-arachidonoylglycerol  (Golgi apparatus)
   Genes: PLPP3
   Evidence: PMID 11641243

18. Phosphatidate Phosphatase, EC 3.1.3.4
   H2O + 1-lyso-2-arachidonoyl-phosphatidate ⇌ Pi + 2-arachidonoylglycerol  (endoplasmic reticulum)
   Genes: PLPP3
   Evidence: PMID 11641243

19. Prostaglandin-Endoperoxide Synthase, EC 1.14.99.1
   O2 + 2-arachidonoylglycerol → 12-hydroperoxyeicosatetraenoate-glyceryl-ester  (endoplasmic reticulum)
   Genes: PTGS2 or PTGS1
   Evidence: PMID 12244105

20. MAR03016
   prostaglandin E2 ⇌ H2O + prostaglandin A2  (mitochondria)
   Evidence: PMID 10200320, 234423

21. Glutathione Transferase, EC 2.5.1.18
   GSH + prostaglandin A2 ⇌ S-(PGA2)-glutathione  (mitochondria)
   Genes: MGST1 or GSTZ1 or GSTK1
   Evidence: PMID 9755286

22. Long-Chain-Fatty-Acid- Coenzyme A Ligase, EC 6.2.1.3
   6,7-dihydro-5-oxo-12-epi-LTB4 + ATP + CoA → 5-oxo-12(R)-hydroxy-eicosa-(8E,10E,14Z)-trienoyl-CoA + AMP + PPi  (mitochondria)
   Genes: ACSL4 or ACSL3 or ACSL1 or ACSL6 or ACSL5
   Evidence: PMID 9784915

23. Long-Chain-Fatty-Acid- Coenzyme A Ligase, EC 6.2.1.3
   6,7-dihydro-5-oxo-12-epi-LTB4 + ATP + CoA → 5-oxo-12(R)-hydroxy-eicosa-(8E,10E,14Z)-trienoyl-CoA + AMP + PPi  (endoplasmic reticulum)
   Genes: ACSL4 or ACSL3 or SLC27A2 or ACSL1 or ACSL6 or ACSL5
   Evidence: PMID 9784915

24. Long-Chain-Fatty-Acid- Coenzyme A Ligase, EC 6.2.1.3
   6,7-dihydro-5-oxo-12-epi-LTB4 + ATP + CoA → 5-oxo-12(R)-hydroxy-eicosa-(8E,10E,14Z)-trienoyl-CoA + AMP + PPi  (peroxisome)
   Genes: ACSL4 or ACSL3 or SLC27A2 or ACSL1 or ACSL6 or ACSL5
   Evidence: PMID 9784915

25. 3-Hydroxyacyl Coenzyme A Dehydrogenase, EC 1.1.1.35
   NAD+ + 3(S),12(R)-dihydroxy-5-oxo-eicosa-(8E,10E,14Z)-trienoyl-CoA ⇌ H+ + NADH + 3,5-dioxo-12(R)-hydroxy-eicosa-(8E,10E,14Z)-trienoyl-CoA  (cytosol)
   Genes: HSD17B10
   Evidence: PMID 7649996

26. Palmitoyl Coenzyme A Hydrolase, EC 3.1.2.2
   H2O + 3-oxo-10(R)-hydroxy-octadeca-(6E,8E,12Z)-trienoyl-CoA ⇌ 3-oxo-10(R)-hydroxy-octadeca-(6E,8E,12Z)-trienoate + CoA + H+  (cytosol)
   Genes: BAAT or ACOT1 or ACOT6
   Evidence: PMID 11673457

27. 3-Hydroxyacyl Coenzyme A Dehydrogenase, EC 1.1.1.35
   NAD+ + 3(S),12(S)-dihydroxy-5-oxo-eicosa-(8E,10E,14Z)-trienoyl-CoA ⇌ H+ + NADH + 3,5-dioxo-12(S)-hydroxy-eicosa-(8E,10E,14Z)-trienoyl-CoA  (cytosol)
   Genes: HSD17B10
   Evidence: PMID 7649996

28. Palmitoyl Coenzyme A Hydrolase, EC 3.1.2.2
   H2O + 3-oxo-10(S)-hydroxy-octadeca-(6E,8E,12Z)-trienoyl-CoA ⇌ 3-oxo-10(S)-hydroxy-octadeca-(6E,8E,12Z)-trienoate + CoA + H+  (cytosol)
   Genes: BAAT or ACOT1 or ACOT6
   Evidence: PMID 11673457

29. MAR03834, EC 1.5.1.29
   prostaglandin J2 ⇌ delta-12-prostaglandin J2  (mitochondria)
   Evidence: PMID 11786541, 8521498

30. Glutathione Transferase, EC 2.5.1.18
   GSH + delta-12-prostaglandin J2 ⇌ S-(9-deoxy-delta9,12-PGD2)-glutathione  (mitochondria)
   Genes: MGST1 or GSTZ1 or GSTK1
   Evidence: PMID 9755286

31. MAR03836
   prostaglandin J2 ⇌ delta-12-prostaglandin J2  (endoplasmic reticulum)
   Evidence: PMID 11786541, 8521498

32. Glutathione Transferase, EC 2.5.1.18
   delta-12-prostaglandin J2 + GSH ⇌ S-(9-deoxy-delta9,12-PGD2)-glutathione  (endoplasmic reticulum)
   Genes: MGST1 or MGST2 or MGST3
   Evidence: PMID 9755286

33. Leukotriene-B4 20-Monooxygenase, EC 1.14.13.30
   10,11-dihydro-12-epi-LTB4 + H+ + NADPH + O2 → 20-OH-10,11-dihydro-LTB4 + H2O + NADP+  (cytosol)
   Evidence: PMID 8244977, 9862787

34. Leukotriene-B4 20-Monooxygenase, EC 1.14.13.30
   H+ + NADPH + O2 + 10,11-dihydro-12-epi-LTB4 → 20-OH-10,11-dihydro-LTB4 + H2O + NADP+  (endoplasmic reticulum)
   Genes: CYP4F22 or CYP4F2 or CYP4F3
   Evidence: PMID 8244977, 9862787

35. Palmitoyl Coenzyme A Hydrolase, EC 3.1.2.2
   H2O + 3(S),10(R)-OH-octadeca-6-trans-4,12-cis-trienoyl-CoA ⇌ CoA + H+ + 3(S),10(R)-OH-octadeca-6-trans-4,12-cis-trienoate  (cytosol)
   Genes: BAAT or ACOT1 or ACOT6
   Evidence: PMID 11673457

36. Long-Chain-Fatty-Acid- Coenzyme A Ligase, EC 6.2.1.3
   10,11-dihydro-12-epi-LTB4 + ATP + CoA → 10,11-dihydro-LTB4-CoA + AMP + PPi  (mitochondria)
   Genes: ACSL4 or ACSL3 or ACSL1 or ACSL6 or ACSL5
   Evidence: PMID 9784915

37. Long-Chain-Fatty-Acid- Coenzyme A Ligase, EC 6.2.1.3
   ATP + CoA + 10,11-dihydro-12-epi-LTB4 → 10,11-dihydro-LTB4-CoA + AMP + PPi  (endoplasmic reticulum)
   Genes: ACSL4 or ACSL3 or SLC27A2 or ACSL1 or ACSL6 or ACSL5
   Evidence: PMID 9784915

38. Long-Chain-Fatty-Acid- Coenzyme A Ligase, EC 6.2.1.3
   10,11-dihydro-12-epi-LTB4 + ATP + CoA → 10,11-dihydro-LTB4-CoA + AMP + PPi  (peroxisome)
   Genes: ACSL4 or ACSL3 or SLC27A2 or ACSL1 or ACSL6 or ACSL5
   Evidence: PMID 9784915

39. 3-Hydroxyacyl Coenzyme A Dehydrogenase, EC 1.1.1.35
   NAD+ + 3(S),5(S),12(R)-trihydroxy-eicosa-8-trans-6,14-cis-trienoyl-CoA ⇌ H+ + NADH + 3-oxo-5(S),12(R)-dihydroxy-eicosa-8-trans-6,14-cis-trienoyl-CoA  (cytosol)
   Genes: HSD17B10
   Evidence: PMID 11368003, 9862787

40. MAR03878
   3 arachidonate + 5 H+ + 5 O2- → 3 9-peroxy-(5Z,7E,11Z,14Z)-eicosatetraenoate + 4 H2O  (cytosol)
   Evidence: PMID 2123555

41. MAR03880
   3 arachidonate + 5 H+ + 5 O2- → 3 12-peroxy-(5Z,8Z,10E,14Z)-eicosatetraenoate + 4 H2O  (cytosol)
   Evidence: PMID 2123555

42. MAR03882
   4 arachidonate + 5 O2 → 4 8-peroxy-(5Z,9E,11Z,14Z)-eicosatetraenoate + 2 H2O  (cytosol)
   Evidence: PMID 2123555

43. MAR03884
   3 arachidonate + 5 H+ + 5 O2- → 3 11-peroxy-(5Z,8Z,12E,14Z)-eicosatetraenoate + 4 H2O  (cytosol)
   Evidence: PMID 2123555

44. MAR03898, EC 3.1.2.2
   15(S)-HPETE ⇌ 15(S)-HEPE + H2O  (cytosol)
   Evidence: PMID 11034610

45. Arachidonate 5-Lipoxygenase, EC 1.13.11.34
   O2 + (18R)-HEPE → H2O + 5,6-epoxy,(18R)-HEPE  (nucleus)
   Genes: ALOX5
   Evidence: PMID 11034610

46. Glutathione Transferase, EC 2.5.1.18
   GSH + 9-deoxy-delta12-PGD2 ⇌ S-(9-deoxy-delta12-PGD2)-glutathione  (mitochondria)
   Genes: MGST1 or GSTZ1 or GSTK1
   Evidence: PMID 9755286

47. Glutathione Transferase, EC 2.5.1.18
   GSH + prostaglandin J2 ⇌ S-(PGJ2)-glutathione  (mitochondria)
   Genes: MGST1 or GSTZ1 or GSTK1
   Evidence: PMID 9755286

48. Glutathione Transferase, EC 2.5.1.18
   GSH + prostaglandin J2 ⇌ S-(PGJ2)-glutathione  (endoplasmic reticulum)
   Genes: MGST1 or MGST2 or MGST3
   Evidence: PMID 9755286

49. MAR03962, EC 1.13.11.34
   2 H+ + prostaglandin D2 ⇌ H2O + 9-deoxy-delta12-PGD2  (endoplasmic reticulum)
   Evidence: PMID 9755286

50. Glutathione Transferase, EC 2.5.1.18
   GSH + 9-deoxy-delta12-PGD2 ⇌ S-(9-deoxy-delta12-PGD2)-glutathione  (endoplasmic reticulum)
   Genes: MGST1 or MGST2 or MGST3
   Evidence: PMID 9755286

51. Glutathione Transferase, EC 2.5.1.18
   GSH + prostaglandin A2 ⇌ S-(PGA2)-glutathione  (endoplasmic reticulum)
   Genes: MGST1 or MGST2 or MGST3
   Evidence: PMID 9755286

52. Glutathione Transferase, EC 2.5.1.18
   GSH + prostaglandin A1 ⇌ S-(PGA1)-glutathione  (mitochondria)
   Genes: MGST1 or GSTZ1 or GSTK1
   Evidence: PMID 9755286

53. Glutathione Transferase, EC 2.5.1.18
   GSH + prostaglandin A1 ⇌ S-(PGA1)-glutathione  (endoplasmic reticulum)
   Genes: MGST1 or MGST2 or MGST3
   Evidence: PMID 9755286

54. Palmitoyl Coenzyme A Hydrolase, EC 3.1.2.2
   H2O + 18-CoA-18-oxo-dinor-LTB4 ⇌ CoA + H+ + omega-carboxy-trinor-LTB4  (cytosol)
   Genes: BAAT or ACOT1 or ACOT6
   Evidence: PMID 11673457

55. 3-Hydroxyacyl Coenzyme A Dehydrogenase, EC 1.1.1.35
   NAD+ + 20-CoA-20-oxo-18r-hydroxy-LTB4 ⇌ H+ + NADH + 18,20-dioxo-20-CoA-LTB4  (cytosol)
   Genes: HSD17B10
   Evidence: PMID 12054595

56. Prostaglandin-E Synthase, EC 5.3.99.3
   prostaglandin H1 ⇌ prostaglandin E1  (nucleus)
   Genes: PTGES3
   Evidence: PMID 9115911, 9732298

57. Carbonyl Reductase (NADPH), EC 1.1.1.184
   H+ + NADPH + 12-oxo-20-carboxy-LTB4 ⇌ NADP+ + 12-oxo-10,11-dihydro-20-COOH-LTB4  (mitochondria)
   Genes: DHRS4
   Evidence: PMID 8244977, 9862787

58. Carbonyl Reductase (NADPH), EC 1.1.1.184
   H+ + NADPH + 12-oxo-20-carboxy-LTB4 ⇌ NADP+ + 12-oxo-10,11-dihydro-20-COOH-LTB4  (peroxisome)
   Genes: DHRS4
   Evidence: PMID 8244977, 9862787

59. Formation of 15-Keto-Prostaglandin F2A, EC 1.1.1.141, 1.1.1.196
   NAD+ + prostaglandin F2alpha ⇌ H+ + NADH + 15-Keto-Prostaglandin F2A  (cytosol)
   Genes: HPGD
   Evidence: PMID 21962087

60. Formation of Thromboxane B2
   H2O + thromboxane A2 ⇌ thromboxane B2  (cytosol)
   Evidence: PMID 21962087

Genes: ALOX12B, DHRS4, CBR1, CBR3, GGT5, GGT1, GGTLC2, GGT7, GGTLC1, GGT6, LTC4S, CYP2F1, CYP4F8, CYP4F12, PTGS2, PTGS1, PTGDS, HPGDS, PTGES3, PTGES2, PTGES, PLPP3, ACSL4, ACSL3, ACSL1, ACSL6, ACSL5, SLC27A2, HSD17B10, BAAT, ACOT1, ACOT6, CYP4F22, CYP4F2, CYP4F3, ALOX5, MGST1, GSTZ1, GSTK1, MGST2, MGST3, HPGD